Tyrosine metabolism in Saccharomyces cerevisiae S288C
Subsystem of Model Exported from COBRA Toolbox (hongzhonglu/yeast_GEM_multi_omics_analysis), a genome-scale metabolic model of Saccharomyces cerevisiae S288C. It holds 9 reactions and 6 genes.

1. aldehyde dehydrogenase (tryptophol, NAD)
   H+ + indol-3-ylacetaldehyde + NADH => NAD + tryptophol  (cytoplasm)
   Genes: ADH5 [YBR145W] or SFA1 [YDL168W] or ADH1 [YOL086C]

2. aldehyde dehydrogenase (tryptophol, NAD)
   H+ + indol-3-ylacetaldehyde + NADH => NAD + tryptophol  (cytoplasm)
   Genes: ADH4 [YGL256W] or ADH3 [YMR083W]

3. formaldehyde dehydrogenase
   formaldehyde + glutathione + NAD => H+ + NADH + S-formylglutathione  (cytoplasm)
   Genes: SFA1 [YDL168W]

4. tyrosine transaminase
   3-(4-hydroxyphenyl)pyruvate + L-glutamate => 2-oxoglutarate + L-tyrosine  (cytoplasm)
   Genes: AAT2 [YLR027C]

5. acid phosphatase / phosphotransferase
   H2O + O(4)-phospho-L-tyrosine => L-tyrosine + phosphate  (cytoplasm)

6. 4-Hydroxyphenylpyruvate:oxygen oxidoreductase (hydroxylating,decarboxylating)
   3-(4-hydroxyphenyl)pyruvate + oxygen => CO2 + homogentisate  (cytoplasm)

7. Homogentisate:oxygen 1,2-oxidoreductase (decyclizing)
   oxygen + homogentisate => H+ + 4-maleylacetoacetate  (cytoplasm)

8. 4-Maleylacetoacetate cis-trans-isomerase
   4-maleylacetoacetate => 4-fumarylacetoacetate  (cytoplasm)

9. 4-fumarylacetoacetate fumarylhydrolase
   H2O + 4-fumarylacetoacetate => fumarate + H+ + acetoacetate  (cytoplasm)